One subsystem of Paracoccus_denitrificans_strain_DSM_413_SEED_model (Riemer1818/cattlelyst_models_2021), a genome-scale metabolic model of Paracoccus denitrificans: 24 reactions and 34 genes.
The model file names no subsystems; reactions are grouped by the subsystem or pathway that their identifiers have in BiGG, VMH, KEGG or MetaCyc, so a group may be only a fragment of its pathway.

reaction | equation | compartment | EC | gene rule | PMID
Propanoyl-CoA:carbon-dioxide ligase (ADP-forming) | ATP + Propionyl-CoA + H2CO3 => ADP + Phosphate + H+ + D-methylmalonyl-CoA | cytosol_0 | 6.4.1.3 | fig|266.10.peg.2841 or fig|266.10.peg.2835 | -
Methylmalonyl CoA epimerase | L-methylmalonyl-CoA <=> D-methylmalonyl-CoA | cytosol_0 | 5.1.99.1 | fig|266.10.peg.4952 or fig|266.10.peg.4226 | -
(2S,3S)-3-hydroxy-2-methylbutanoyl-CoA:NAD+ oxidoreductase | NAD + 2-methyl-3-hydroxy-butyryl-CoA <=> NADH + H+ + 2-Methylacetoacetyl-CoA | cytosol_0 | 1.1.1.178, 1.1.1.35 | (fig|266.10.peg.3712 and (fig|266.10.peg.4599 or fig|266.10.peg.3712 or fig|266.10.peg.661 or fig|266.10.peg.2924 or fig|266.10.peg.3751 or fig|266.10.peg.1267)) or (fig|266.10.peg.2924 or fig|266.10.peg.3712 or fig|266.10.peg.661 or fig|266.10.peg.3751 or fig|266.10.peg.4599 or fig|266.10.peg.1267) | -
acetyl CoA propanoyl CoA 2 C acetyltransferase | Acetyl-CoA + Propionyl-CoA <=> CoA + 2-Methylacetoacetyl-CoA | cytosol_0 | 2.3.1.16, 2.3.1.9 | fig|266.10.peg.3750 or fig|266.10.peg.1099 or fig|266.10.peg.4697 or fig|266.10.peg.3711 | -
2 methylpropanoyl CoA enzyme N6 dihydrolipoyllysine S 2 methylpropanoyltransferase | Dihydrolipoamide + Isobutyryl-CoA <=> CoA + S-(2-Methylpropionyl)-dihydrolipoamide | cytosol_0 | 2.3.1.168 | fig|266.10.peg.3869 or fig|266.10.peg.4759 | -
rxn07431 | Lipoamide + 2-Methyl-1-hydroxypropyl-TPP <=> TPP + S-(2-Methylpropionyl)-dihydrolipoamide | cytosol_0 | 1.2.4.4 | (fig|266.10.peg.4760 or fig|266.10.peg.3868) and (fig|266.10.peg.3868 or fig|266.10.peg.4761) | -
rxn07434 | TPP + H+ + 3MOP <=> CO2 + 2-Methyl-1-hydroxybutyl-TPP | cytosol_0 | 1.2.4.4 | (fig|266.10.peg.3868 or fig|266.10.peg.4760) and (fig|266.10.peg.3868 or fig|266.10.peg.4761) | -
rxn07435 | Lipoamide + 2-Methyl-1-hydroxybutyl-TPP <=> TPP + S-(2-Methylbutanoyl)-dihydrolipoamide-E | cytosol_0 | 1.2.4.4 | (fig|266.10.peg.4760 or fig|266.10.peg.3868) and (fig|266.10.peg.3868 or fig|266.10.peg.4761) | -
rxn07433 | Lipoamide + 3-Methyl-1-hydroxybutyl-TPP <=> TPP + S-(3-Methylbutanoyl)-dihydrolipoamide-E | cytosol_0 | 1.2.4.4 | (fig|266.10.peg.4761 or fig|266.10.peg.3868) and (fig|266.10.peg.4760 or fig|266.10.peg.3868) | -
rxn07430 | TPP + H+ + 3-Methyl-2-oxobutanoate => CO2 + 2-Methyl-1-hydroxypropyl-TPP | cytosol_0 | 1.2.4.4 | (fig|266.10.peg.4761 or fig|266.10.peg.3868) and (fig|266.10.peg.4760 or fig|266.10.peg.3868) | -
rxn07432 | TPP + H+ + 4MOP => CO2 + 3-Methyl-1-hydroxybutyl-TPP | cytosol_0 | 1.2.4.4 | (fig|266.10.peg.4760 or fig|266.10.peg.3868) and (fig|266.10.peg.4761 or fig|266.10.peg.3868) | -
3 methylbutanoyl CoA enzyme N6 dihydrolipoyllysine S 3 methylbutanoyltransferase | Dihydrolipoamide + Isovaleryl-CoA <=> CoA + S-(3-Methylbutanoyl)-dihydrolipoamide-E | cytosol_0 | 2.3.1.168 | fig|266.10.peg.4759 or fig|266.10.peg.3869 | -
S 2 methylbutanoyl CoA enzyme N6 dihydrolipoyllysine S 2 methylbutanoyltransferase | Dihydrolipoamide + 2-Methylbutyryl-CoA <=> CoA + S-(2-Methylbutanoyl)-dihydrolipoamide-E | cytosol_0 | 2.3.1.168 | fig|266.10.peg.3869 or fig|266.10.peg.4759 | -
S 3 Hydroxy 3 methylglutaryl CoA hydro lyase trans 3 methylglutaconyl CoA forming | HMG-CoA <=> H2O + 3-Methylglutaconyl-CoA | cytosol_0 | 4.2.1.18 | fig|266.10.peg.3196 or fig|266.10.peg.3196 | -
3-Methylcrotonoyl-CoA:carbon-dioxide ligase (ADP-forming) | ATP + H2CO3 + Dimethylacryloyl-CoA <=> ADP + Phosphate + H+ + 3-Methylglutaconyl-CoA | cytosol_0 | 6.4.1.4 | fig|266.10.peg.3199 or (unknown gene and fig|266.10.peg.3201) | -
L-Isoleucine:2-oxoglutarate aminotransferase | 2-Oxoglutarate + L-Isoleucine <=> L-Glutamate + 3MOP | cytosol_0 | 2.6.1.42 | fig|266.10.peg.1781 or fig|266.10.peg.2278 | -
L-Valine:2-oxoglutarate aminotransferase | 2-Oxoglutarate + L-Valine <=> L-Glutamate + 3-Methyl-2-oxobutanoate | cytosol_0 | 2.6.1.42, 2.6.1.6 | fig|266.10.peg.2278 or fig|266.10.peg.1781 | -
L-Leucine:2-oxoglutarate aminotransferase | 2-Oxoglutarate + L-Leucine <=> L-Glutamate + 4MOP | cytosol_0 | 2.6.1.42, 2.6.1.6, 2.6.1.67 | fig|266.10.peg.2278 or fig|266.10.peg.1781 | -
(S)-3-Hydroxyisobutyryl-CoA hydro-lyase | H2O + Methacrylyl-CoA <=> (S)-3-Hydroxyisobutyryl-CoA | cytosol_0 | 4.2.1.17 | fig|266.10.peg.3361 or fig|266.10.peg.255 or fig|266.10.peg.657 or fig|266.10.peg.2053 or fig|266.10.peg.2321 or fig|266.10.peg.2924 or fig|266.10.peg.3257 | -
(S)-3-Hydroxyisobutyryl-CoA hydrolase | H2O + (S)-3-Hydroxyisobutyryl-CoA => CoA + H+ + 3-Hydroxyisobutyrate | cytosol_0 | 3.1.2.4 | fig|266.10.peg.3639 or fig|266.10.peg.3639 | -
(2S,3S)-3-Hydroxy-2-methylbutanoyl-CoA hydro-liase | 2-methyl-3-hydroxy-butyryl-CoA <=> H2O + Tiglyl-CoA | cytosol_0 | 4.2.1.17 | (fig|266.10.peg.3257 or fig|266.10.peg.2321 or fig|266.10.peg.2924 or fig|266.10.peg.657 or fig|266.10.peg.2053 or fig|266.10.peg.3361 or fig|266.10.peg.255) or fig|266.10.peg.3712 | -
3-Methylbutanoyl-CoA:(acceptor) 2,3-oxidoreductase | FADH2 + Dimethylacryloyl-CoA => FAD + H+ + Isovaleryl-CoA | cytosol_0 | 1.3.8.4, 1.3.99.10, 1.3.99.3 | fig|266.10.peg.3206 | -
Methylmalonyl CoA CoA carbonylmutase | L-methylmalonyl-CoA <=> Succinyl-CoA | cytosol_0 | 5.4.99.2 | fig|266.10.peg.2845 | -
(2S)-alpha-Leucine 2,3-aminomutase | L-Leucine <=> L-beta-Leucine | cytosol_0 | 5.4.3.7 | fig|266.10.peg.5161 | -

Genes: fig|266.10.peg.4760, fig|266.10.peg.3868, fig|266.10.peg.4761, fig|266.10.peg.3639, fig|266.10.peg.2841, fig|266.10.peg.2835, fig|266.10.peg.3712, fig|266.10.peg.4599, fig|266.10.peg.661, fig|266.10.peg.2924, fig|266.10.peg.3751, fig|266.10.peg.1267, fig|266.10.peg.3869, fig|266.10.peg.4759, fig|266.10.peg.3196, fig|266.10.peg.1781, fig|266.10.peg.2278, fig|266.10.peg.3361, fig|266.10.peg.255, fig|266.10.peg.657, fig|266.10.peg.2053, fig|266.10.peg.2321, fig|266.10.peg.3257, fig|266.10.peg.4952, fig|266.10.peg.4226, fig|266.10.peg.3206, fig|266.10.peg.2845, fig|266.10.peg.3199, fig|266.10.peg.3201, fig|266.10.peg.5161, fig|266.10.peg.3750, fig|266.10.peg.1099, fig|266.10.peg.4697, fig|266.10.peg.3711

Subsystem: Valine, leucine and isoleucine degradation